AGORA2 Clostridium butyricum E4 str BoNT E BL5262: Alanine and aspartate metabolism
Organism: Clostridium butyricum E4 str BoNT E BL5262
9 reactions and 22 genes.

reaction | equation | compartment | EC | gene rule | PMID
Alanine Racemase | L-alanine <=> D-alanine | cytosol | 5.1.1.1 | 632245.3.1597.peg | -
D-alanine--D-alanine ligase (EC 6.3.2.4) | 2 D-alanine + ATP => ADP + D-Alanyl-D-alanine + H+ + phosphate | cytosol | 6.3.2.4 | g.2662.peg.414 | -
Argininosuccinate Lyase | N(omega)-(L-Arginino)succinate <=> L-arginine + Fumarate | cytosol | 4.3.2.1 | 632245.3.3038_25.peg or 632245.3.3909_26.peg | -
Argininosuccinate Synthase | L-aspartate + ATP + L-citrulline => AMP + N(omega)-(L-Arginino)succinate + H+ + Diphosphate | cytosol | 6.3.4.5 | 632245.3.3910_23.peg | -
Asparagine Synthase (Glutamine-Hydrolysing) | L-aspartate + ATP + L-glutamine + H2O => AMP + L-asparagine + L-glutamate + H+ + Diphosphate | cytosol | 6.3.5.4 | 632245.3.1947_11.peg or 632245.3.3365_14.peg | -
L-Asparagine Amidohydrolase / Cyanoamino Acid Metabolism / Nitrogen Metabolism Ec:3.5.1.1 Ec:3.5.1.38 | L-asparagine + H2O => L-aspartate + Ammonium | cytosol | 3.5.1.38 | 632245.3.3129_15.peg or 632245.3.4184_16.peg | -
asparagine synthetase | L-aspartate + ATP + Ammonium => AMP + L-asparagine + H+ + Diphosphate | cytosol | 6.3.1.1 | 632245.3.3389.peg | -
L-aspartase | L-aspartate => Fumarate + Ammonium | cytosol | 4.3.1.1 | g.2662.peg.2827 or g.2662.peg.2383 or g.2662.peg.2962 | -
Aspartate Transaminase | 2-Oxoglutarate + L-aspartate <=> L-glutamate + Oxaloacetate | cytosol | 2.6.1.1 | 632245.3.1573.peg or 632245.3.1598.peg or 632245.3.1612.peg or 632245.3.2317.peg or 632245.3.2330.peg or 632245.3.3004.peg or 632245.3.3550.peg or 632245.3.3734.peg or 632245.3.998.peg | -

Genes: g.2662.peg.414, 632245.3.1597.peg, 632245.3.3038_25.peg, 632245.3.3909_26.peg, 632245.3.3910_23.peg, 632245.3.1947_11.peg, 632245.3.3365_14.peg, 632245.3.3389.peg, g.2662.peg.2827, g.2662.peg.2383, g.2662.peg.2962, 632245.3.1573.peg, 632245.3.1598.peg, 632245.3.1612.peg, 632245.3.2317.peg, 632245.3.2330.peg, 632245.3.3004.peg, 632245.3.3550.peg, 632245.3.3734.peg, 632245.3.998.peg, 632245.3.3129_15.peg, 632245.3.4184_16.peg